dTDP-L-rhamnose biosynthesis in Acutalibacter muris
Subsystem of KB18 (AGStecher/OMM12-Resource), a genome-scale metabolic model of Acutalibacter muris. It holds 7 reactions and 4 genes.

- Glucose-1-phosphate <=> D-glucose-6-phosphate in the cytosol. alpha-D-Glucose 1-phosphate 1,6-phosphomutase (EC 5.4.2.2, 2.7.5.1), encoded by QQR28532_1. KEGG R08639; MetaNetX MNXR102548.
- Ribose 1-phosphate <=> ribose-5-phosphate in the cytosol. D-Ribose 1,5-phosphomutase (EC 5.4.2.7, 2.7.5.6), encoded by QQR28532_1 or QQR30629_1. MetaNetX MNXR106810.
- Glucose-1-phosphate + TTP <=> PPi + dTDPglucose in the cytosol. dTTP:alpha-D-glucose-1-phosphate thymidylyltransferase (EC 2.7.7.24), encoded by QQR29774_1. KEGG R02328; MetaNetX MNXR99846.
- dTDPglucose => H2O + dTDP-4-oxo-6-deoxy-D-glucose in the cytosol. dTDPglucose 4,6-hydro-lyase (EC 4.2.1.46), encoded by QQR29777_1. KEGG R06513; MetaNetX MNXR104761.
- alpha-D-Hexose 1-phosphate <=> alpha-D-Hexose 6-phosphate in the cytosol. alpha-D-Hexose 1-phosphate 1,6-phosphomutase (EC 5.4.2.2, 2.7.5.1), encoded by QQR28532_1. KEGG R03319; MetaNetX MNXR108091.
- Glucose-1-phosphate <=> beta-D-Glucose 6-phosphate in the cytosol. alpha-D-glucose 1,6-phosphomutase (EC 5.4.2.2, 2.7.5.1), encoded by QQR28532_1.
- Ribose 1-phosphate <=> alpha-D-Ribose 5-phosphate in the cytosol. D-Ribose 1,5-phosphomutase (EC 5.4.2.7, 2.7.5.6), encoded by QQR28532_1 or QQR30629_1.

Genes: QQR28532_1, QQR30629_1, QQR29774_1, QQR29777_1